A KEGG organism pathway
Organism: Virgibacillus sp. MSP4-1 (Prokaryotes > Bacteria > Bacilli > Virgibacillus)
Projected from a reference pathway through KEGG orthologs, so not all of it need apply to this organism.

[Reactions]
  D-Ornithine <=> 5-Amino-2-oxopentanoic acid. D-Ornithine + 2-Oxo acid <=> 5-Amino-2-oxopentanoic acid + D-Amino acid (R02459, EC 2.6.1.21). Catalysed by D-alanine transaminase: dat (GWK91_01240).
  D-Arginine <=> 5-Guanidino-2-oxopentanoate. D-Arginine + 2-Oxo acid <=> 5-Guanidino-2-oxopentanoate + D-Amino acid (R02924, EC 2.6.1.21). Catalysed by D-alanine transaminase: dat.
  L-Alanine <=> D-Alanine (R00401, EC 5.1.1.1). Catalysed by alanine racemase: alr (GWK91_14830).
  D-Alanine <=> Pyruvate. D-Alanine + 2-Oxoglutarate <=> Pyruvate + D-Glutamate (R01148, EC 2.6.1.21). Catalysed by D-alanine transaminase: dat.
  D-Alanine => D-Alanyl-D-alanine. ATP + 2 D-Alanine <=> ADP + Orthophosphate + D-Alanyl-D-alanine (R01150, EC 6.3.2.4). Catalysed by D-alanine-D-alanine ligase: ddlA (GWK91_05290).
  D-Alanine <=> Pyruvate. D-Amino acid + Pyruvate <=> 2-Oxo acid + D-Alanine (R01344, EC 2.6.1.21). Catalysed by D-alanine transaminase: dat.
  L-Aspartate <=> D-Aspartate (R00491, EC 5.1.1.13). Catalysed by aspartate racemase: GWK91_02200.
  D-Glutamine => D-Glutamate. D-Glutamine + H2O <=> D-Glutamate + Ammonia (R01579, EC 3.5.1.2). Catalysed by glutaminase: glsA (GWK91_03845).
  D-Glutamate => UDP-N-acetylmuramoyl-L-alanyl-D-glutamate. ATP + UDP-N-acetylmuramoyl-L-alanine + D-Glutamate <=> ADP + Orthophosphate + UDP-N-acetylmuramoyl-L-alanyl-D-glutamate (R02783, EC 6.3.2.9). Catalysed by UDP-N-acetylmuramoylalanine--D-glutamate ligase: GWK91_04065.
  L-Glutamate <=> D-Glutamate (R00260, EC 5.1.1.3). Catalysed by glutamate racemase: racE (GWK91_08275).
  D-Phenylalanine <=> Phenylpyruvate. D-Phenylalanine + 2-Oxoglutarate <=> Phenylpyruvate + D-Glutamate (R01582, EC 2.6.1.21). Catalysed by D-alanine transaminase: dat.
  LL-2,6-Diaminoheptanedioate <=> meso-2,6-Diaminoheptanedioate (R02735, EC 5.1.1.7). Catalysed by diaminopimelate epimerase: GWK91_09255.
  meso-2,6-Diaminoheptanedioate => L-Lysine. meso-2,6-Diaminoheptanedioate <=> L-Lysine + CO2 (R00451, EC 4.1.1.20). Catalysed by diaminopimelate decarboxylase: lysA (GWK91_06590).
  D-Lysine => 6-Amino-2-oxohexanoate. D-Lysine + 2-Oxo acid <=> 6-Amino-2-oxohexanoate + D-Amino acid (R02851, EC 2.6.1.21). Catalysed by D-alanine transaminase: dat.

[Compounds on the reference map, across all species]
Pyruvate; L-Glutamate; 2-Oxoglutarate; Oxaloacetate; Glycine; L-Alanine; L-Lysine; L-Aspartate; L-Arginine; L-Glutamine; L-Serine; L-Methionine; L-Ornithine; L-Phenylalanine; Acetaldehyde; L-Cysteine; D-Alanine; Putrescine; L-Histidine; L-Proline; Phenylpyruvate; L-Threonine; D-Glutamate; D-Aspartate; 5-Aminopentanoate; 2,5-Dioxopentanoate; D-Ornithine; N-Acetyl-L-glutamate; LL-2,6-Diaminoheptanedioate; meso-2,6-Diaminoheptanedioate; UDP-N-acetylmuramoyl-L-alanyl-D-glutamate; D-Lysine; D-Serine; D-Proline; D-Arginine; D-Cysteine; D-Glutamine; D-Threonine; D-Methionine; D-Alanyl-D-alanine; 5-Amino-2-oxopentanoic acid; Hydroxyproline; 4-Methylthio-2-oxobutanoic acid; Bacitracin; Cadaverine; D-Lombricine; 5-Oxo-D-proline; D-Phenylalanine; N-Phospho-D-lombricine; 6-Amino-2-oxohexanoate; 2-Amino-4-oxopentanoic acid; cis-4-Hydroxy-D-proline; 1-Pyrroline-2-carboxylate; 5-Guanidino-2-oxopentanoate; 5-D-Glutamyl-D-glutamyl-peptide; (2R,4S)-2,4-Diaminopentanoate; O-D-Alanyl-poly(ribitol phosphate); 1-Pyrroline-4-hydroxy-2-carboxylate; D-Alanyl-alanyl-poly(glycerolphosphate); (2R,5S)-2,5-Diaminohexanoate; N-Acetyl-D-phenylalanine; 2-Amino-5-oxohexanoate; Linatine; 2-Oxo-4-hydroxy-5-aminovalerate; Pyrrole-2-carboxylate; D-Histidine; Staphylopine; (2S)-2-Amino-4-{[(1R)-1-carboxy-2-(1H-imidazol-4-yl)ethyl]amino}butanoate; N-Acetyl-D-glutamate

The pathway described above: D-Amino acid metabolism - Virgibacillus sp. MSP4-1
KEGG pathway vim00470
Class: Metabolism > Metabolism of other amino acids

[Related pathways]
  Glycolysis / Gluconeogenesis; Citrate cycle (TCA cycle); Alanine, aspartate and glutamate metabolism; Glycine, serine and threonine metabolism; Cysteine and methionine metabolism; Lysine biosynthesis; Lysine degradation; Arginine and proline metabolism; Histidine metabolism; Phenylalanine metabolism; Peptidoglycan biosynthesis; Pyruvate metabolism
